Pathway: Polyketide sugar unit biosynthesis - Erwinia sp. LJJL01
KEGG pathway erwl00523
Organism: Erwinia sp. LJJL01 (Prokaryotes > Bacteria > Enterobacteria > Erwinia)
The steps and any description are KEGG's general ones. This genome's genes are matched to them by orthology.
Only part of this genome's gene assignments is listed here.
Class: Metabolism > Metabolism of terpenoids and polyketides

[Reactions]
  dTDP-glucose => dTDP-4-oxo-6-deoxy-D-glucose. dTDP-glucose <=> dTDP-4-oxo-6-deoxy-D-glucose + H2O (R06513, EC 4.2.1.46). Catalysed by dTDP-glucose 4,6-dehydratase: rfbB (ACLI4M_01415).
